Transport in Lautropia mirabilis
Subsystem of 47671.4 (emmamglass/ProbioticsAndWomensHealth), a genome-scale metabolic model of Lautropia mirabilis. It holds 40 reactions.
The model file names no subsystems; reactions are grouped by the subsystem or pathway that their identifiers have in BiGG, VMH, KEGG or MetaCyc, so a group may be only a fragment of its pathway.

reaction | equation | compartment | EC | gene rule | PMID
Vitamin B6 Transport (Plasma Membrane) | Pyridoxol [extracellular] <-> Pyridoxol [cytosol] | several | - | - | -
Thiamine Transport Via Abc System | Thiamin [extracellular] + H2O [extracellular] + ATP [cytosol] -> ADP [cytosol] + Phosphate [cytosol] + H+ [cytosol] + Thiamin [cytosol] | several | 7.6.2.p | - | -
Cotransport of L-histidine and H+ | 2 H+ [extracellular] + 2 L-Histidine [extracellular] <-> 2 H+ [cytosol] + 2 L-Histidine [cytosol] | several | - | - | -
L-tyrosine transport via diffusion (extracellular to periplasm) | L-Tyrosine [extracellular] <-> L-Tyrosine [cytosol] | several | - | - | -
Light_rxn_1 | 2 NADPH [cytosol] + O2 [cytosol] + 14 H+ [cytosol] -> 2 H2O [extracellular] + 2 NADP [cytosol] + 12 H+ [extracellular] | several | - | - | -
Rxnbwi-115367.Ce | Co2+ [extracellular] + H2O [extracellular] + ATP [cytosol] <-> ADP [cytosol] + Phosphate [cytosol] + H+ [cytosol] + Co2+ [cytosol] | several | - | - | -
Cotransport of L-leucine and H+ | 2 L-Leucine [extracellular] + 2 H+ [extracellular] <-> 2 H+ [cytosol] + 2 L-Leucine [cytosol] | several | - | - | -
Nonpolar-Amino-Acid-Transporting Atpase | L-Proline [extracellular] + H2O [extracellular] + ATP [cytosol] -> ADP [cytosol] + Phosphate [cytosol] + H+ [cytosol] + L-Proline [cytosol] | several | 3.6.3.22 | - | -
- | L-Glutamate [extracellular] + L-Proline [extracellular] <-> L-Glutamate [cytosol] + L-Proline [cytosol] | several | - | - | -
aspartate-glutamate peroxisomal shuttle | L-Glutamate [extracellular] + L-Aspartate [extracellular] <-> L-Glutamate [cytosol] + L-Aspartate [cytosol] | several | - | - | -
tryptophan uptake | L-Tryptophan [extracellular] <-> L-Tryptophan [cytosol] | several | - | - | -
TRANS-RXN0-240.cp | BIOT [extracellular] <-> BIOT [cytosol] | several | - | - | -
Nitrite reductase (Menaquinol-8) | Nitrite [extracellular] + 3 Menaquinol 8 [extracellular] + H+ [extracellular] -> 3 Menaquinone 8 [cytosol] + 2 H2O [cytosol] + NH3 [cytosol] | several | - | - | -
Trithionate Reductase | Trithionate [extracellular] + Menaquinol 8 [extracellular] <-> Sulfite [cytosol] + H2S2O3 [cytosol] + Menaquinone 8 [cytosol] | several | - | - | -
Cotransport of L-methionine and H+ | 2 L-Methionine [extracellular] + 2 H+ [extracellular] <-> 2 L-Methionine [cytosol] + 2 H+ [cytosol] | several | - | - | -
Folate Transport (Plasma Membrane) | Folate [extracellular] <-> Folate [cytosol] | several | - | - | -
adenosine transport via diffusion (extracellular to periplasm) | Adenosine [extracellular] <-> Adenosine [cytosol] | several | - | - | -
Light_rxn_2 | 3 ADP [cytosol] + 3 Phosphate [extracellular] + 14 H+ [extracellular] <-> 3 H2O [cytosol] + 3 ATP [cytosol] + 11 H+ [cytosol] | several | - | - | -
Cotransport of L-phenylalanine and H+ | 2 L-Phenylalanine [extracellular] + 2 H+ [extracellular] <-> 2 L-Phenylalanine [cytosol] + 2 H+ [cytosol] | several | - | - | -
Chloride/Proton Antiport | 2 Cl- [extracellular] + H+ [extracellular] <-> H+ [cytosol] + 2 Cl- [cytosol] | several | - | - | -
Nonpolar-Amino-Acid-Transporting Atpase | L-Valine [extracellular] + H2O [extracellular] + ATP [cytosol] -> ADP [cytosol] + Phosphate [cytosol] + H+ [cytosol] + L-Valine [cytosol] | several | 3.6.3.22 | - | -
Mg2+-Importing Atpase | Mg [extracellular] + H2O [extracellular] + ATP [cytosol] -> ADP [cytosol] + Phosphate [cytosol] + H+ [cytosol] + Mg [cytosol] | several | 3.6.3.2, 7.2.2.m | - | -
Abc-Type Manganese Permease Complex | Mn2+ [extracellular] + H2O [extracellular] + ATP [cytosol] <-> Mn2+ [cytosol] + ADP [cytosol] + Phosphate [cytosol] + H+ [cytosol] | several | 3.6.3.35, 3.A.1.15.-, 7.2.2.c | - | -
calcium efflux  via ABC system | Ca2+ [extracellular] + H2O [extracellular] + ATP [cytosol] <-> ADP [cytosol] + Phosphate [cytosol] + Ca2+ [cytosol] + H+ [cytosol] | several | 3.6.3.-, 3.6.3.8, 7.2.2.h | - | -
Pantothenate transport via diffusion (extracellular to periplasm) | PAN [extracellular] <-> PAN [cytosol] | several | - | - | -
K(+)-Importing Atpase | H2O [extracellular] + ATP [cytosol] + K+ [extracellular] <-> ADP [cytosol] + Phosphate [cytosol] + H+ [cytosol] + K+ [cytosol] | several | 3.6.3.10, 3.6.3.12, 7.2.2.d | - | -
Nicotinamide Transport | Nicotinamide [extracellular] <-> Nicotinamide [cytosol] | several | - | - | -
Riboflavin Transport In Via Proton Symport | H+ [extracellular] + Riboflavin [extracellular] <-> H+ [cytosol] + Riboflavin [cytosol] | several | - | - | -
deoxycytidine transport via diffusion (extracellular to periplasm) | Deoxycytidine [extracellular] <-> Deoxycytidine [cytosol] | several | - | - | -
D-Glucose-ABC transport | D-Glucose [extracellular] + H2O [extracellular] + ATP [cytosol] -> ADP [cytosol] + Phosphate [cytosol] + D-Glucose [cytosol] + H+ [cytosol] | several | 7.5.2.- | - | -
Cotransport of L-serine and H+ | 2 L-Serine [extracellular] + 2 H+ [extracellular] <-> 2 L-Serine [cytosol] + 2 H+ [cytosol] | several | - | - | -
Atp Phosphohydrolase (Polar-Amino-Acid-Importing) | L-Lysine [extracellular] + H2O [extracellular] + ATP [cytosol] -> ADP [cytosol] + Phosphate [cytosol] + L-Lysine [cytosol] + H+ [cytosol] | several | 3.6.3.21 | - | -
Cotransport of L-cysteine and H+ | 2 H+ [extracellular] + 2 L-Cysteine [extracellular] <-> 2 H+ [cytosol] + 2 L-Cysteine [cytosol] | several | - | - | -
Cotransport of L-alanine and H+ | 2 L-Alanine [extracellular] + 2 H+ [extracellular] <-> 2 L-Alanine [cytosol] + 2 H+ [cytosol] | several | - | - | -
sodium independent glutamine/arginine exchange | L-Arginine [extracellular] + L-Glutamine [extracellular] <-> L-Arginine [cytosol] + L-Glutamine [cytosol] | several | - | - | -
Nitrate reductase (Menaquinol-8) (periplasm) | H+ [extracellular] + Nitrate [extracellular] + Menaquinol 8 [extracellular] -> H2O [cytosol] + Nitrite [cytosol] + Menaquinone 8 [cytosol] | several | 1.7.99.4 | - | -
L-threonine  via sodium symport (periplasm) | L-Threonine [extracellular] + Na+ [extracellular] <-> L-Threonine [cytosol] + Na+ [cytosol] | several | - | - | -
Trans-Rxnbwi-115362.Ce.Maizeexp.Asn_Asn | L-Asparagine [extracellular] <-> L-Asparagine [cytosol] | several | - | - | -
Cotransport of L-glycine and H+ | 2 Glycine [extracellular] + 2 H+ [extracellular] <-> 2 Glycine [cytosol] + 2 H+ [cytosol] | several | - | - | -
L-Isoleucine Transport In Via Sodium Symport | L-Isoleucine [extracellular] + Na+ [extracellular] <-> L-Isoleucine [cytosol] + Na+ [cytosol] | several | - | - | -